AGORA2 Streptococcus pneumoniae TCH8431 19A: Butanoate metabolism
Organism: Streptococcus pneumoniae TCH8431 19A
4 reactions and 6 genes.

reaction | equation | compartment | EC | gene rule | PMID
ACLDC: acetolactate decarboxylase | (S)-2-Acetolactate + H+ → (R)-Acetoin + CO2 | cytosol | 4.1.1.5 | HMPREF0837_RS05540 | -
ACTNDH: acetoin dehydrogenase complex | (R)-Acetoin + CoA + NAD+ ⇌ Acetaldehyde + Acetyl-CoA + H+ + NADH | cytosol | 2.3.1.190 | HMPREF0837_RS06395 and HMPREF0837_RS06405 and HMPREF0837_RS06400 and HMPREF0837_RS06390 | -
BTDD_RR: R R butanediol dehydrogenase | R R 2 3 Butanediol + NAD+ ⇌ (R)-Acetoin + H+ + NADH | cytosol | 1.1.1.4 | HMPREF0837_RS03535 | -
SBTDOX: (S,S)-Butane-2,3-diol:NAD+ oxidoreductase | (S,S)-2,3-Butanediol + NAD+ ⇌ (S)-Acetoin + H+ + NADH | cytosol | 1.1.1.76 | HMPREF0837_RS03535 | -